# DNA replication - Paraburkholderia sp. 22B1P
KEGG pathway pazz03030
Organism: Paraburkholderia sp. 22B1P (Prokaryotes > Bacteria > Betaproteobacteria > Paraburkholderia)
Genes are placed on KEGG's reference pathway by orthology. The organism may not use every step.
Only part of this genome's gene assignments is listed here.
Class: Genetic Information Processing > Replication and repair

[Genes]
* ligA (PBP221_12620): (GenBank) NAD-dependent DNA ligase LigA [K01972; EC 6.5.1.2]
* PBP221_18500: replicative DNA helicase [K02314; EC 5.6.2.3]
* dnaG (PBP221_54050): (GenBank) DNA primase [K02316; EC 2.7.7.101]
* polA (PBP221_36410): (GenBank) DNA polymerase I [K02335; EC 2.7.7.7]
* dnaE (PBP221_23020): (GenBank) DNA polymerase III subunit alpha [K02337; EC 2.7.7.7]
* dnaN (PBP221_00020): (GenBank) DNA polymerase III subunit beta [K02338; EC 2.7.7.7]
* PBP221_24410: DNA polymerase III subunit chi [K02339; EC 2.7.7.7]
* holA (PBP221_27680): (GenBank) DNA polymerase III subunit delta [K02340; EC 2.7.7.7]
* PBP221_16550: DNA polymerase III subunit delta' [K02341; EC 2.7.7.7]
* PBP221_07280: exonuclease domain-containing protein [K02342; EC 2.7.7.7]
* dnaQ (PBP221_09330): (GenBank) DNA polymerase III subunit epsilon [K02342; EC 2.7.7.7]
* dnaX (PBP221_18120): (GenBank) DNA polymerase III subunit gamma\/tau [K02343; EC 2.7.7.7]
* rnhA (PBP221_09340): (GenBank) ribonuclease HI [K03469; EC 3.1.26.4]
* rnhB (PBP221_12810): (GenBank) ribonuclease HII [K03470; EC 3.1.26.4]
